# Microbial metabolism in diverse environments - Archaeoglobus fulgidus DSM 8774 (part 1 of 2)
KEGG pathway afg01120
Organism: Archaeoglobus fulgidus DSM 8774 (Prokaryotes > Archaea > Methanobacteriota > Archaeoglobus)
The steps and any description are KEGG's general ones. This genome's genes are matched to them by orthology.
Class: Pathway map

## F420 biosynthesis, archaea (module M00378, complete in this genome)
(1) 5-Amino-6-(1-D-ribitylamino)uracil <=> 5-Amino-5-(4-hydroxybenzyl)-6-(D-ribitylimino)-5,6-dihydrouracil. 5-Amino-6-(1-D-ribitylamino)uracil + L-Tyrosine + S-Adenosyl-L-methionine <=> 5-Amino-5-(4-hydroxybenzyl)-6-(D-ribitylimino)-5,6-dihydrouracil + Iminoglycine + L-Methionine + 5'-Deoxyadenosine (R12161, EC 2.5.1.147). Catalysed by 5-amino-6-(D-ribitylamino)uracil---L-tyrosine 4-hydroxyphenyl transferase: AFULGI_00008800.
(2) 5-Amino-5-(4-hydroxybenzyl)-6-(D-ribitylimino)-5,6-dihydrouracil <=> 7,8-Didemethyl-8-hydroxy-5-deazariboflavin. 5-Amino-5-(4-hydroxybenzyl)-6-(D-ribitylimino)-5,6-dihydrouracil + S-Adenosyl-L-methionine <=> 7,8-Didemethyl-8-hydroxy-5-deazariboflavin + Ammonia + L-Methionine + 5'-Deoxyadenosine (R12162, EC 4.3.1.32). Catalysed by 7,8-didemethyl-8-hydroxy-5-deazariboflavin synthase: AFULGI_00008790.
(3) New starting compound: (2S)-2-Phospholactate <=> (2S)-Lactyl-2-diphospho-5'-guanosine. (2S)-2-Phospholactate + GTP <=> (2S)-Lactyl-2-diphospho-5'-guanosine + Diphosphate (R09397, EC 2.7.7.68). Catalysed by 2-phospho-L-lactate/phosphoenolpyruvate guanylyltransferase: AFULGI_00023290.
(4) (2S)-Lactyl-2-diphospho-5'-guanosine + 7,8-Didemethyl-8-hydroxy-5-deazariboflavin <=> Coenzyme F420-0. 7,8-Didemethyl-8-hydroxy-5-deazariboflavin + (2S)-Lactyl-2-diphospho-5'-guanosine <=> Coenzyme F420-0 + GMP (R09398, EC 2.7.8.28). Catalysed by LPPG:FO 2-phospho-L-lactate transferase: AFULGI_00010030.
(5) Coenzyme F420-0 <=> Coenzyme F420-1. Coenzyme F420-0 + GTP + L-Glutamate <=> Coenzyme F420-1 + GDP + Orthophosphate (R09399, EC 6.3.2.31). Catalysed by coenzyme F420-0:L-glutamate ligase / coenzyme F420-1:gamma-L-glutamate ligase: AFULGI_00025500.
(6) Coenzyme F420-1 <=> Coenzyme F420. Coenzyme F420-1 + GTP + L-Glutamate <=> Coenzyme F420 + GDP + Orthophosphate (R09400, EC 6.3.2.34). Catalysed by coenzyme F420-0:L-glutamate ligase / coenzyme F420-1:gamma-L-glutamate ligase: AFULGI_00025500.

## Dissimilatory sulfate reduction, sulfate => H2S (module M00596, complete in this genome)
(1) Sulfate <=> Adenylyl sulfate. ATP + Sulfate <=> Diphosphate + Adenylyl sulfate (R00529, EC 2.7.7.4). Catalysed by sulfate adenylyltransferase: AFULGI_00019160.
(2) Adenylyl sulfate <=> Sulfite. AMP + Sulfite + FAD <=> Adenylyl sulfate + FADH2 (R08553, EC 1.8.99.2). Catalysed by adenylylsulfate reductase, subunit A: AFULGI_00019190; adenylylsulfate reductase, subunit B: AFULGI_00019180.
(3) Sulfite <=> Protein-trisulfide. Protein-trisulfide + NAD+ + 3 H2O <=> Protein dithiol + Sulfite + NADH + H+ (R00861, EC 1.8.1.22). Catalysed by dissimilatory sulfite reductase alpha subunit: AFULGI_00004270; dissimilatory sulfite reductase beta subunit: AFULGI_00004280.
(4) Protein-trisulfide <=> Hydrogen sulfide. Hydrogen sulfide + Protein dithiol + 2 p-Benzoquinone <=> Protein-trisulfide + 2 Hydroquinone (R13227, EC 1.8.5.10). Catalysed by [DsrC]-trisulfide reductase subunit M: AFULGI_00005110, AFULGI_00005560; [DsrC]-trisulfide reductase subunit K: AFULGI_00005120; [DsrC]-trisulfide reductase subunit O: AFULGI_00005090; [DsrC]-trisulfide reductase subunit P: AFULGI_00005100.

## Acetyl-CoA pathway, CO2 => acetyl-CoA (module M00422, complete in this genome)
(1) CO2 <=> CO. CO + H2O + 2 Oxidized ferredoxin <=> CO2 + 2 Reduced ferredoxin + 2 H+ (R07157, EC 1.2.7.4). Catalysed by anaerobic carbon-monoxide dehydrogenase, CODH/ACS complex subunit alpha: AFULGI_00011970, AFULGI_00026580; anaerobic carbon-monoxide dehydrogenase, CODH/ACS complex subunit epsilon: AFULGI_00011980, AFULGI_00026590; anaerobic carbon-monoxide dehydrogenase iron sulfur subunit: AFULGI_00010400; anaerobic carbon-monoxide dehydrogenase catalytic subunit: AFULGI_00021030.
(2) CO <=> Acetyl-CoA. Acetyl-CoA + 5,6,7,8-Tetrahydromethanopterin <=> CoA + 5-Methyl-5,6,7,8-tetrahydromethanopterin + CO (R09096). Catalysed by acetyl-CoA decarbonylase/synthase, CODH/ACS complex subunit beta: AFULGI_00003790; acetyl-CoA decarbonylase/synthase, CODH/ACS complex subunit delta: AFULGI_00003770; acetyl-CoA decarbonylase/synthase, CODH/ACS complex subunit gamma: AFULGI_00003760. Alternatively: Acetyl-CoA + Tetrahydrosarcinapterin <=> CoA + 5-Methyl-H4SPT + CO (R10219). Catalysed by acetyl-CoA decarbonylase/synthase, CODH/ACS complex subunit beta: AFULGI_00003790; acetyl-CoA decarbonylase/synthase, CODH/ACS complex subunit delta: AFULGI_00003770; acetyl-CoA decarbonylase/synthase, CODH/ACS complex subunit gamma: AFULGI_00003760.

## Pentose phosphate pathway, archaea, fructose-6P => ribose-5P (module M00580, complete in this genome)
(1) D-Fructose 6-phosphate <=> D-arabino-Hex-3-ulose 6-phosphate. D-arabino-Hex-3-ulose 6-phosphate <=> D-Fructose 6-phosphate (R05339, EC 5.3.1.27). Catalysed by 6-phospho-3-hexuloisomerase: AFULGI_00020470; 3-hexulose-6-phosphate synthase / 6-phospho-3-hexuloisomerase: AFULGI_00009430.
(2) D-arabino-Hex-3-ulose 6-phosphate <=> D-Ribulose 5-phosphate. D-Ribulose 5-phosphate + Formaldehyde <=> D-arabino-Hex-3-ulose 6-phosphate (R05338, EC 4.1.2.43). Catalysed by bifunctional enzyme Fae/Hps: AFULGI_00014160; 3-hexulose-6-phosphate synthase / 6-phospho-3-hexuloisomerase: AFULGI_00009430.
(3) D-Ribulose 5-phosphate <=> D-Ribose 5-phosphate. D-Ribose 5-phosphate <=> D-Ribulose 5-phosphate (R01056, EC 5.3.1.6). Catalysed by ribose 5-phosphate isomerase A: AFULGI_00010330.

## CAM (Crassulacean acid metabolism), dark (module M00168, complete in this genome)
(1) Phosphoenolpyruvate + CO2 <=> Oxaloacetate. Orthophosphate + Oxaloacetate <=> H2O + Phosphoenolpyruvate + CO2 (R00345, EC 4.1.1.31). Catalysed by phosphoenolpyruvate carboxylase: AFULGI_00017370.
(2) Oxaloacetate <=> (S)-Malate. (S)-Malate + NAD+ <=> Oxaloacetate + NADH + H+ (R00342, EC 1.1.1.37). Catalysed by malate dehydrogenase: AFULGI_00009390.

## Dicarboxylate-hydroxybutyrate cycle (module M00374, partly present)
(1) Acetyl-CoA <=> Pyruvate. 2 Reduced ferredoxin + Acetyl-CoA + CO2 + 2 H+ <=> 2 Oxidized ferredoxin + Pyruvate + CoA (R01196, EC 1.2.7.1, 1.2.7.11). Catalysed by pyruvate ferredoxin oxidoreductase alpha subunit: AFULGI_00019500, AFULGI_00023210; pyruvate ferredoxin oxidoreductase beta subunit: AFULGI_00019510, AFULGI_00023200; pyruvate ferredoxin oxidoreductase delta subunit: AFULGI_00019490, AFULGI_00023220; pyruvate ferredoxin oxidoreductase gamma subunit: AFULGI_00019480, AFULGI_00023230; 2-oxoglutarate/2-oxoacid ferredoxin oxidoreductase subunit alpha: AFULGI_00004770, AFULGI_00008300; 2-oxoglutarate/2-oxoacid ferredoxin oxidoreductase subunit beta: AFULGI_00004760, AFULGI_00008310.
(2) Pyruvate <=> Phosphoenolpyruvate. ATP + Pyruvate + H2O <=> AMP + Phosphoenolpyruvate + Orthophosphate (R00199, EC 2.7.9.2). Catalysed by pyruvate, water dikinase: AFULGI_00007920.
(3) Phosphoenolpyruvate <=> Oxaloacetate. Reaction R00345 (AFULGI_00017370), as in step 1 of module M00168.
(4) Oxaloacetate <=> (S)-Malate. Reaction R00342 (AFULGI_00009390), as in step 2 of module M00168.
(5) (S)-Malate <=> Fumarate. (S)-Malate <=> Fumarate + H2O (R01082, EC 4.2.1.2). Catalysed by fumarate hydratase subunit alpha: AFULGI_00011960; fumarate hydratase subunit beta: AFULGI_00011950.
(6) Fumarate <=> Succinate. Quinone + Succinate <=> Hydroquinone + Fumarate (R02164, EC 1.3.5.1). Catalysed by succinate dehydrogenase flavoprotein subunit: AFULGI_00007610; succinate dehydrogenase iron-sulfur subunit: AFULGI_00007620; succinate dehydrogenase cytochrome b subunit: AFULGI_00007630; succinate dehydrogenase membrane anchor subunit: AFULGI_00007640.
(7) Succinate <=> Succinyl-CoA. ATP + Succinate + CoA <=> ADP + Orthophosphate + Succinyl-CoA (R00405, EC 6.2.1.5). Catalysed by succinyl-CoA synthetase alpha subunit: AFULGI_00017930, AFULGI_00024560; succinyl-CoA synthetase beta subunit: AFULGI_00017940, AFULGI_00024570.
(8) Succinyl-CoA <=> Succinate semialdehyde. Reaction R09280. No gene is listed for this step.
(9) Succinate semialdehyde <=> 4-Hydroxybutanoic acid. Reaction R09281. No gene is listed for this step.
(10) 4-Hydroxybutanoic acid <=> 4-Hydroxybutyryl-CoA. 4-Hydroxybutanoic acid + ATP + CoA <=> 4-Hydroxybutyryl-CoA + AMP + Diphosphate (R09279, EC 6.2.1.40). Catalysed by 4-hydroxybutyrate---CoA ligase (AMP-forming): AFULGI_00013960.
(11) 4-Hydroxybutyryl-CoA <=> Crotonoyl-CoA. 4-Hydroxybutyryl-CoA <=> Crotonoyl-CoA + H2O (R10782, EC 4.2.1.120). Catalysed by 4-hydroxybutyryl-CoA dehydratase / vinylacetyl-CoA-Delta-isomerase: AFULGI_00003320, AFULGI_00011230.
(12) Crotonoyl-CoA <=> (S)-3-Hydroxybutanoyl-CoA. (S)-3-Hydroxybutanoyl-CoA <=> Crotonoyl-CoA + H2O (R03026, EC 4.2.1.17). Catalysed by enoyl-CoA hydratase / 3-hydroxyacyl-CoA dehydrogenase: AFULGI_00000150, AFULGI_00002790, AFULGI_00011210, AFULGI_00012190, AFULGI_00025700.
(13) (S)-3-Hydroxybutanoyl-CoA <=> Acetoacetyl-CoA. (S)-3-Hydroxybutanoyl-CoA + NAD+ <=> Acetoacetyl-CoA + NADH + H+ (R01975, EC 1.1.1.35). Catalysed by enoyl-CoA hydratase / 3-hydroxyacyl-CoA dehydrogenase: AFULGI_00000150, AFULGI_00002790, AFULGI_00011210, AFULGI_00012190, AFULGI_00025700.
(14) Acetoacetyl-CoA <=> Acetyl-CoA. 2 Acetyl-CoA <=> CoA + Acetoacetyl-CoA (R00238, EC 2.3.1.16, 2.3.1.9). Catalysed by acetyl-CoA C-acetyltransferase: AFULGI_00000160, AFULGI_00000320, AFULGI_00001870, AFULGI_00002770, AFULGI_00004420, AFULGI_00010570, AFULGI_00010580, AFULGI_00012960, AFULGI_00014010, AFULGI_00026810; acetyl-CoA acyltransferase: AFULGI_00011240, AFULGI_00025360.

## Reductive citrate cycle (Arnon-Buchanan cycle) (module M00173, partly present)
(1) Acetyl-CoA <=> Pyruvate. Reaction R01196 (AFULGI_00019500, AFULGI_00023210, AFULGI_00019510, AFULGI_00023200, AFULGI_00019490, AFULGI_00023220, AFULGI_00019480, AFULGI_00023230, AFULGI_00004770, AFULGI_00008300, AFULGI_00004760, AFULGI_00008310), as in step 1 of module M00374.
(2) Pyruvate <=> Phosphoenolpyruvate. Reaction R00199 (AFULGI_00007920), as in step 2 of module M00374.
(3) Phosphoenolpyruvate <=> Oxaloacetate. Reaction R00345 (AFULGI_00017370), as in step 1 of module M00168.
  Alternative to steps 2-3: Pyruvate <=> Oxaloacetate. ATP + Pyruvate + HCO3- <=> ADP + Orthophosphate + Oxaloacetate (R00344, EC 6.4.1.1). Catalysed by pyruvate carboxylase subunit A: AFULGI_00002060; pyruvate carboxylase subunit B: AFULGI_00013500.
(4) Oxaloacetate <=> (S)-Malate. Reaction R00342 (AFULGI_00009390), as in step 2 of module M00168.
(5) (S)-Malate <=> Fumarate. Reaction R01082 (AFULGI_00011960, AFULGI_00011950), as in step 5 of module M00374.
(6) Fumarate <=> Succinate. Reaction R02164 (AFULGI_00007610, AFULGI_00007620, AFULGI_00007630, AFULGI_00007640), as in step 6 of module M00374.
(7) Succinate <=> Succinyl-CoA. Reaction R00405 (AFULGI_00017930, AFULGI_00024560, AFULGI_00017940, AFULGI_00024570), as in step 7 of module M00374.
(8) Succinyl-CoA <=> 2-Oxoglutarate. 2 Reduced ferredoxin + Succinyl-CoA + CO2 + 2 H+ <=> 2 Oxidized ferredoxin + 2-Oxoglutarate + CoA (R01197, EC 1.2.7.11, 1.2.7.3). Catalysed by 2-oxoglutarate/2-oxoacid ferredoxin oxidoreductase subunit alpha: AFULGI_00004770, AFULGI_00008300; 2-oxoglutarate/2-oxoacid ferredoxin oxidoreductase subunit beta: AFULGI_00004760, AFULGI_00008310; 2-oxoglutarate ferredoxin oxidoreductase subunit delta: AFULGI_00004780; 2-oxoglutarate ferredoxin oxidoreductase subunit gamma: AFULGI_00004790.
(9) 2-Oxoglutarate <=> Isocitrate. Isocitrate + NADP+ <=> 2-Oxoglutarate + CO2 + NADPH + H+ (R00267, EC 1.1.1.42). Catalysed by isocitrate dehydrogenase: AFULGI_00007260.
(10) Isocitrate <=> cis-Aconitate. Reaction R01900. No gene is listed for this step.
(11) cis-Aconitate <=> Citrate. Reaction R01325. No gene is listed for this step.
(12) Citrate <=> (3S)-Citryl-CoA. Reaction R01322. No gene is listed for this step.
(13) (3S)-Citryl-CoA <=> Oxaloacetate + Acetyl-CoA. Reaction R00354. No gene is listed for this step.

## Methanogenesis, CO2 => methane (module M00567, partly present)
(1) CO2 <=> Formylmethanofuran. Formylmethanofuran + 2 Oxidized ferredoxin + H2O <=> Methanofuran + 2 Reduced ferredoxin + CO2 + 2 H+ (R03015, EC 1.2.7.12). Catalysed by formylmethanofuran dehydrogenase subunit A: AFULGI_00021890; formylmethanofuran dehydrogenase subunit B: AFULGI_00019000, AFULGI_00021880; formylmethanofuran dehydrogenase subunit C: AFULGI_00021900; formylmethanofuran dehydrogenase subunit D: AFULGI_00019010, AFULGI_00021870; 4Fe-4S ferredoxin: AFULGI_00004690, AFULGI_00018940; 4Fe-4S ferredoxin: AFULGI_00018990.
(2) Formylmethanofuran <=> 5-Formyl-5,6,7,8-tetrahydromethanopterin. Formylmethanofuran + 5,6,7,8-Tetrahydromethanopterin <=> Methanofuran + 5-Formyl-5,6,7,8-tetrahydromethanopterin (R03390, EC 2.3.1.101). Catalysed by formylmethanofuran--tetrahydromethanopterin N-formyltransferase: AFULGI_00023420, AFULGI_00024790.
(3) 5-Formyl-5,6,7,8-tetrahydromethanopterin <=> 5,10-Methenyltetrahydromethanopterin. 5,10-Methenyltetrahydromethanopterin + H2O <=> 5-Formyl-5,6,7,8-tetrahydromethanopterin + H+ (R03464, EC 3.5.4.27). Catalysed by methenyltetrahydromethanopterin cyclohydrolase: AFULGI_00021950.
(4) 5,10-Methenyltetrahydromethanopterin <=> 5,10-Methylenetetrahydromethanopterin. 5,10-Methylenetetrahydromethanopterin + Coenzyme F420 + H+ <=> 5,10-Methenyltetrahydromethanopterin + Reduced coenzyme F420 (R04456, EC 1.5.98.1). Catalysed by methylenetetrahydromethanopterin dehydrogenase: AFULGI_00007960.
(5) 5,10-Methylenetetrahydromethanopterin <=> 5-Methyl-5,6,7,8-tetrahydromethanopterin. 5,10-Methylenetetrahydromethanopterin + Reduced coenzyme F420 <=> 5-Methyl-5,6,7,8-tetrahydromethanopterin + Coenzyme F420 (R04464, EC 1.5.98.2). Catalysed by 5,10-methylenetetrahydromethanopterin reductase: AFULGI_00011650.
(6) 5-Methyl-5,6,7,8-tetrahydromethanopterin + Coenzyme M => 2-(Methylthio)ethanesulfonate. Reaction R04347. No gene is listed for this step.
(7) 2-(Methylthio)ethanesulfonate + Coenzyme B <=> Methane + Coenzyme M 7-mercaptoheptanoylthreonine-phosphate heterodisulfide. Reaction R04541. No gene is listed for this step.
(8) Coenzyme M 7-mercaptoheptanoylthreonine-phosphate heterodisulfide <=> Coenzyme B + Coenzyme M. Coenzyme B + Coenzyme M + 2 Oxidized ferredoxin <=> Coenzyme M 7-mercaptoheptanoylthreonine-phosphate heterodisulfide + 2 Reduced ferredoxin + 2 H+ (R11931, EC 1.8.7.3). Catalysed by heterodisulfide reductase subunit A2: AFULGI_00013360, AFULGI_00014890; heterodisulfide reductase subunit B2: AFULGI_00002640, AFULGI_00014870; heterodisulfide reductase subunit C2: AFULGI_00014880. Alternatively: Coenzyme M 7-mercaptoheptanoylthreonine-phosphate heterodisulfide + Dihydromethanophenazine <=> Coenzyme B + Coenzyme M + Methanophenazine (R04540, EC 1.8.98.1). Catalysed by heterodisulfide reductase subunit D: AFULGI_00005160. Alternatively: Coenzyme B + Coenzyme M + 2 Coenzyme F420 + 2 Reduced ferredoxin + 2 H+ <=> Coenzyme M 7-mercaptoheptanoylthreonine-phosphate heterodisulfide + 2 Reduced coenzyme F420 + 2 Oxidized ferredoxin (R11928, EC 1.8.98.4). Catalysed by heterodisulfide reductase subunit A2: AFULGI_00013360, AFULGI_00014890; heterodisulfide reductase subunit B2: AFULGI_00002640, AFULGI_00014870; heterodisulfide reductase subunit C2: AFULGI_00014880. Alternatively: Coenzyme B + Coenzyme M + 2 Reduced ferredoxin + 2 H+ <=> Coenzyme M 7-mercaptoheptanoylthreonine-phosphate heterodisulfide + 2 Oxidized ferredoxin + 2 Hydrogen (R11943, EC 1.8.98.5). Catalysed by heterodisulfide reductase subunit A2: AFULGI_00013360, AFULGI_00014890; heterodisulfide reductase subunit B2: AFULGI_00002640, AFULGI_00014870; heterodisulfide reductase subunit C2: AFULGI_00014880; F420-non-reducing hydrogenase large subunit: AFULGI_00014840; F420-non-reducing hydrogenase iron-sulfur subunit: AFULGI_00014860; F420-non-reducing hydrogenase small subunit: AFULGI_00014850. Alternatively: Coenzyme B + Coenzyme M + 2 Reduced ferredoxin + 2 CO2 + 2 H+ <=> Coenzyme M 7-mercaptoheptanoylthreonine-phosphate heterodisulfide + 2 Oxidized ferredoxin + 2 Formate (R11944, EC 1.8.98.6). Catalysed by heterodisulfide reductase subunit A2: AFULGI_00013360, AFULGI_00014890; heterodisulfide reductase subunit B2: AFULGI_00002640, AFULGI_00014870; heterodisulfide reductase subunit C2: AFULGI_00014880; F420-non-reducing hydrogenase iron-sulfur subunit: AFULGI_00014860.

## Assimilatory sulfate reduction, sulfate => H2S (module M00176, partly present)
(1) Sulfate <=> Adenylyl sulfate. Reaction R00529 (AFULGI_00019160), as in step 1 of module M00596.
(2) Adenylyl sulfate <=> 3'-Phosphoadenylyl sulfate. ATP + Adenylyl sulfate <=> ADP + 3'-Phosphoadenylyl sulfate (R00509, EC 2.7.1.25). Catalysed by adenylylsulfate kinase: AFULGI_00002820.
(3) 3'-Phosphoadenylyl sulfate <=> Sulfite. Reaction R02021. No gene is listed for this step.
(4) Sulfite <=> Hydrogen sulfide. Hydrogen sulfide + 6 Oxidized ferredoxin + 3 H2O <=> Sulfite + 6 Reduced ferredoxin + 6 H+ (R00859, EC 1.8.7.1). Catalysed by sulfite reductase (ferredoxin): AFULGI_00001630.

## Further reactions
  (S)-Methylmalonyl-CoA <=> (R)-Methylmalonyl-CoA. (R)-Methylmalonyl-CoA <=> (S)-Methylmalonyl-CoA (R02765, EC 5.1.99.1). Catalysed by methylmalonyl-CoA/ethylmalonyl-CoA epimerase: AFULGI_00024940.
  (R)-Methylmalonyl-CoA <=> Succinyl-CoA (R00833, EC 5.4.99.2). Catalysed by methylmalonyl-CoA mutase, N-terminal domain: AFULGI_00013970, AFULGI_00024900; methylmalonyl-CoA mutase, C-terminal domain: AFULGI_00013980, AFULGI_00024950.
  2-Hydroxymuconate <=> gamma-Oxalocrotonate (R03966, EC 5.3.2.6). Catalysed by 4-oxalocrotonate tautomerase: AFULGI_00007490.
  2-Hydroxy-5-methyl-cis,cis-muconate <=> 2-Oxo-5-methyl-cis-muconate (R05389, EC 5.3.2.6). Catalysed by 4-oxalocrotonate tautomerase: AFULGI_00007490.
  (R)-3-Hydroxybutanoyl-CoA <=> Crotonoyl-CoA. (R)-3-Hydroxybutanoyl-CoA <=> Crotonoyl-CoA + H2O (R03027, EC 4.2.1.55). Catalysed by 3-hydroxybutyryl-CoA dehydratase: AFULGI_00012210.
  (2S)-Ethylmalonyl-CoA <=> (2R)-Ethylmalonyl-CoA (R09979, EC 5.1.99.1). Catalysed by methylmalonyl-CoA/ethylmalonyl-CoA epimerase: AFULGI_00024940.
  Oxaloacetate + Acetyl-CoA <=> Citrate. Citrate + CoA <=> Acetyl-CoA + H2O + Oxaloacetate (R00351, EC 2.3.3.1, 2.3.3.5). Catalysed by citrate synthase: AFULGI_00014520.
  Isocitrate <=> Oxalosuccinate. Isocitrate + NADP+ <=> Oxalosuccinate + NADPH + H+ (R01899, EC 1.1.1.42). Catalysed by isocitrate dehydrogenase: AFULGI_00007260.
  Oxalosuccinate <=> 2-Oxoglutarate. Oxalosuccinate <=> 2-Oxoglutarate + CO2 (R00268, EC 1.1.1.42). Catalysed by isocitrate dehydrogenase: AFULGI_00007260.
  CO2 + D-Ribulose 1,5-bisphosphate <=> 3-Phospho-D-glycerate. D-Ribulose 1,5-bisphosphate + CO2 + H2O <=> 2 3-Phospho-D-glycerate (R00024, EC 4.1.1.39). Catalysed by ribulose-bisphosphate carboxylase large chain: AFULGI_00018880.
  3-Phospho-D-glycerate <=> 3-Phospho-D-glyceroyl phosphate. ATP + 3-Phospho-D-glycerate <=> ADP + 3-Phospho-D-glyceroyl phosphate (R01512, EC 2.7.2.3). Catalysed by phosphoglycerate kinase: AFULGI_00012450.
  3-Phospho-D-glyceroyl phosphate <=> D-Glyceraldehyde 3-phosphate. D-Glyceraldehyde 3-phosphate + Orthophosphate + NAD+ <=> 3-Phospho-D-glyceroyl phosphate + NADH + H+ (R01061, EC 1.2.1.59). Catalysed by glyceraldehyde-3-phosphate dehydrogenase (NAD(P)+) (phosphorylating): AFULGI_00019830.
